1287308.0 (lanl/friendlyNets): Fatty acid elongation
Organism: Mesorhizobium sp. LSHC440B00
14 reactions and 13 genes.
The model file names no subsystems; reactions are grouped by the subsystem or pathway that their identifiers have in BiGG, VMH, KEGG or MetaCyc, so a group may be only a fragment of its pathway.

1. Hexanoyl-CoA:acetyl-CoA C-acyltransferase (rxn03248_c0), EC 2.3.1.16
   Hexanoyl-CoA + Acetyl-CoA <-> 3-Oxooctanoyl-CoA + CoA  (cytosol)
   Genes: ESX26982.1 or ESX28347.1

2. (S)-Hydroxydecanoyl-CoA hydro-lyase (rxn03245_c0), EC 4.2.1.17, 4.2.1.74
   (S)-Hydroxydecanoyl-CoA <-> (2E)-Decenoyl-CoA + H2O  (cytosol)
   Genes: ESX28877.1 or ESX28382.1 or ESX23977.1 or ESX25940.1 or ESX24471.1 or ESX28887.1

3. (S)-3-Hydroxydodecanoyl-CoA hydro-lyase (rxn02911_c0), EC 4.2.1.17, 4.2.1.74
   (S)-3-Hydroxydodecanoyl-CoA <-> H2O + (2E)-Dodecenoyl-CoA  (cytosol)
   Genes: ESX28877.1 or ESX28382.1 or ESX23977.1 or ESX25940.1 or ESX24471.1 or ESX28887.1

4. (S)-3-Hydroxyhexadecanoyl-CoA hydro-lyase (rxn03240_c0), EC 4.2.1.17, 4.2.1.74
   (S)-3-Hydroxyhexadecanoyl-CoA <-> (2E)-Hexadecenoyl-CoA + H2O  (cytosol)
   Genes: ESX28877.1 or ESX28382.1 or ESX23977.1 or ESX25940.1 or ESX24471.1 or ESX28887.1

5. Octanoyl-CoA:acetyl-CoA C-acyltransferase (rxn02680_c0), EC 2.3.1.16
   Acetyl-CoA + Octanoyl-CoA <-> 3-Oxodecanoyl-CoA + CoA  (cytosol)
   Genes: ESX26982.1 or ESX28347.1 or ESX26982.1 or ESX28347.1

6. myristoyl-CoA:acetylCoA C-myristoyltransferase (rxn02804_c0), EC 2.3.1.155, 2.3.1.16
   Acetyl-CoA + Myristoyl-CoA <-> 3-Oxopalmitoyl-CoA + CoA  (cytosol)
   Genes: ESX26982.1 or ESX28347.1

7. (S)-Hydroxyoctanoyl-CoA hydro-lyase (rxn03247_c0), EC 4.2.1.17, 4.2.1.74
   (S)-Hydroxyoctanoyl-CoA <-> H2O + (2E)-Octenoyl-CoA  (cytosol)
   Genes: ESX28877.1 or ESX28382.1 or ESX23977.1 or ESX25940.1 or ESX24471.1 or ESX28887.1

8. Decanoyl-CoA:acetyl-CoA C-acyltransferase (rxn03243_c0), EC 2.3.1.16
   Acetyl-CoA + Decanoyl-CoA <-> 3-Oxododecanoyl-CoA + CoA  (cytosol)
   Genes: ESX26982.1 or ESX28347.1 or ESX26982.1 or ESX28347.1

9. (S)-Hydroxyhexanoyl-CoA:NAD+ oxidoreductase (rxn03249_c0), EC 1.1.1.211, 1.1.1.35
   (S)-Hydroxyhexanoyl-CoA + NAD <-> 3-Oxohexanoyl-CoA + NADH + H+  (cytosol)
   Genes: ESX19203.1 or ESX28346.1 or ESX28887.1

10. butanoyl-CoA:acetyl-CoA C-butanoyltransferase (rxn00874_c0), EC 2.3.1.16, 2.3.1.9
   Acetyl-CoA + Butyryl-CoA <-> CoA + 3-Oxohexanoyl-CoA  (cytosol)
   Genes: ESX26982.1 or ESX28347.1 or ESX28347.1 or ESX25474.1 or ESX32560.1

11. Palmitoyl-CoA hydrolase (rxn00943_c0), EC 3.1.2.2, 3.1.2.22
   H2O + Palmitoyl-CoA -> CoA + H+ + Palmitate  (cytosol)
   Genes: ESX22316.1

12. (S)-3-Hydroxytetradecanoyl-CoA hydro-lyase (rxn03241_c0), EC 4.2.1.17, 4.2.1.74
   (S)-3-Hydroxytetradecanoyl-CoA <-> H2O + (2E)-Tetradecenoyl-CoA  (cytosol)
   Genes: ESX28877.1 or ESX28382.1 or ESX23977.1 or ESX25940.1 or ESX24471.1 or ESX28887.1

13. (S)-Hydroxyhexanoyl-CoA hydro-lyase (rxn03250_c0), EC 4.2.1.-, 4.2.1.17, 4.2.1.74
   (S)-Hydroxyhexanoyl-CoA <-> H2O + (2E)-Hexenoyl-CoA  (cytosol)
   Genes: ESX28877.1 or ESX28382.1 or ESX23977.1 or ESX25940.1 or ESX24471.1 or ESX28887.1

14. Lauroyl-CoA:acetyl-CoA C-acyltransferase (rxn06510_c0), EC 2.3.1.16
   Acetyl-CoA + Lauroyl-CoA <-> 3-Oxotetradecanoyl-CoA + CoA  (cytosol)
   Genes: ESX26982.1 or ESX28347.1 or ESX26982.1 or ESX28347.1